Tetracycline biosynthesis in Mycolicibacterium mucogenicum DSM 44124
Subsystem of 1226753.6 (emmamglass/ProbioticsAndWomensHealth), a genome-scale metabolic model of Mycolicibacterium mucogenicum DSM 44124. It holds 6 reactions and 4 genes.
The model file names no subsystems; reactions are grouped by the subsystem or pathway that their identifiers have in BiGG, VMH, KEGG or MetaCyc, so a group may be only a fragment of its pathway.
Gene identifiers with a prefix, such as mye:AB431_08590, appear to be sequence matches in KEGG and can belong to other species.

- 1,3,10,11,12-pentahydroxytetracene-2-carboxamide + S-Adenosyl-L-methionine => S-Adenosyl-homocysteine + H+ + 6-Methylpretetramide in the cytosol. S-adenosyl-L-methionine:pretetramid C-methyltransferase (EC 2.1.1.-, 2.1.1.M31), encoded by mye:AB431_08590.
- 6-Methylpretetramide + NADPH + O2 + H+ => 4-Hydroxy-6-methylpretetramide + H2O + NADP in the cytosol. 6-methylpretetramide,NADPH:oxygen oxidoreductase (4-hydroxylating) (EC 1.14.-.-, 1.14.13.232), encoded by kau:B6264_18485.
- NADPH + O2 + 4-Hydroxy-6-methylpretetramide => 4-Dedimethylamino-4-oxo-anhydrotetracycline + H2O + NADP in the cytosol. 4-hydroxy-6-methylpretetramide,NADPH:oxygen oxidoreductase(12a-hydroxylating) (EC 1.14.-.-, 1.14.13.233), encoded by kal:KALB_7834.
- 2 NADPH + 2 O2 + H+ + 6-Methylpretetramide => 2 H2O + 2 NADP + 4-Dedimethylamino-4-oxo-anhydrotetracycline in the cytosol. R09190 (EC 1.14.-.-), encoded by kal:KALB_7834.
- (1S,4aS,11R,12R,12aR)-3-carbamoyl-1-(dimethylazaniumyl)-4a,7,11,12-tetrahydroxy-11-methyl-4,5,6-trioxo-1,4,4a,5,6,11,12,12a-octahydrotetracen-2-olate + NADPH + H+ <=> Oxytetracycline + NADP in the cytosol. R09192, encoded by kau:B6264_18540.
- 12-Dehydrotetracycline + NADPH + H+ <=> Tetracycline + NADP in the cytosol. rxn03758, encoded by kau:B6264_18540.